1496.5705.PATRIC.KEGGprot.bhi (csbl/cdifficile_diet_interactions): Streptomycin biosynthesis
Organism: an organism or community that the file does not name
6 reactions and 15 genes.
The model file names no subsystems; reactions are grouped by the subsystem or pathway that their identifiers have in BiGG, VMH, KEGG or MetaCyc, so a group may be only a fragment of its pathway.
Identifiers like aqt:FN924_15425 are KEGG genes, often of other species, which seem to stand in for this genome's matching genes.

1. Hexokinase, EC 2.7.1.1, 2.7.1.2
   D-Glucose + ATP <=> D-glucose-6-phosphate + ADP + H+  (cytosol)
   Genes: aqt:FN924_15425 or aon:DEH84_11885 or cdf:CD630_24590 or plw:D5F53_09795 or mfla:GO485_10425 or bce:BC0441 or tit:Thit_0984 or pnr:AT302_01195 or myl:C3E77_01360

2. myo-Inositol:NAD+ 2-oxidoreductase, EC 1.1.1.18
   L-Inositol + NAD <=> 2-Inosose + NADH + H+  (cytosol)
   Genes: phy:AJ81_08215

3. Dttp:Alpha-D-Glucose-1-Phosphate Thymidylyltransferase, EC 2.7.7.24
   TTP + Glucose-1-phosphate <=> PPi + dTDPglucose  (cytosol)
   Genes: cdc:CD196_0237

4. Dtdp-Glucose 4,6-Dehydratase, EC 4.2.1.46
   dTDPglucose => dTDP-4-oxo-6-deoxy-D-glucose + H2O  (cytosol)
   Genes: cdc:CD196_0239 or fus:HMPREF0409_01004

5. dTDP-4-dehydro-6-deoxy-D-glucose 3,5-epimerase, EC 5.1.3.13
   dTDP-4-oxo-6-deoxy-D-glucose <=> dTDP-4-oxo-L-rhamnose  (cytosol)
   Genes: cdc:CD196_0238

6. Dtdp-4-Dehydrorhamnose Reductase, EC 1.1.1.133
   NADPH + H+ + dTDP-4-oxo-L-rhamnose <=> dTDP-rhamnose + NADP  (cytosol)
   Genes: cdc:CD196_0236

Genes: aqt:FN924_15425, aon:DEH84_11885, cdf:CD630_24590, plw:D5F53_09795, mfla:GO485_10425, bce:BC0441, tit:Thit_0984, pnr:AT302_01195, myl:C3E77_01360, cdc:CD196_0239, fus:HMPREF0409_01004, cdc:CD196_0238, phy:AJ81_08215, cdc:CD196_0237, cdc:CD196_0236